Membrane Lipid Metabolism in Helicobacter pylori 26695
Subsystem of EMBL GEMs Helicobacter pylori 26695, a genome-scale metabolic model of Helicobacter pylori 26695. It holds 33 reactions and 12 genes.
The model file names no subsystems; reactions are grouped by the subsystem or pathway that their identifiers have in BiGG, VMH, KEGG or MetaCyc, so a group may be only a fragment of its pathway.

1. 3-cis-2-trans-enoyl-CoA isomerase, EC 5.3.3.8
   Tetradecenoyl-CoA (n-C14:1CoA) ⇌ Trans-Tetradec-2-enoyl-CoA  (cytosol)
   Genes: NP_206899.1

2. 3-cis-2-trans-enoyl-CoA isomerase, EC 5.3.3.8
   Hexadecenoyl-CoA (n-C16:1CoA) ⇌ Trans-Hexadec-2-enoyl-CoA  (cytosol)
   Genes: NP_206899.1

3. 3-hydroxyacyl-CoA dehydratase (3-hydroxyhexadecanoyl-CoA), EC 4.2.1.74
   (S)-3-Hydroxyhexadecanoyl-CoA ⇌ H2O + Trans-Hexadec-2-enoyl-CoA  (cytosol)

4. 3-cis-2-trans-enoyl-CoA isomerase, EC 5.3.3.8
   Octadecenoyl-CoA (n-C18:1CoA) ⇌ Trans-Octadec-2-enoyl-CoA  (cytosol)
   Genes: NP_206899.1

5. 3-hydroxyacyl-CoA dehydratase (3-hydroxyoctadecanoyl-CoA), EC 4.2.1.134
   (S)-3-Hydroxyoctadecanoyl-CoA ⇌ H2O + Trans-Octadec-2-enoyl-CoA  (cytosol)

6. 3-hydroxyacyl-CoA dehydrogenase (3-oxooctadecanoyl-CoA), EC 1.1.1.35
   (S)-3-Hydroxyoctadecanoyl-CoA + NAD+ → 3-Oxooctadecanoyl-CoA + H+ + NADH  (cytosol)
   Genes: NP_206899.1

7. Acetyl-CoA acyltransferase (hexadecanoyl-CoA), (r)
   3-Oxooctadecanoyl-CoA + CoA ⇌ Acetyl-CoA + Palmitoyl-CoA (n-C16:0CoA)  (cytosol)

8. Acetyl-CoA C-acetyltransferase, EC 2.3.1.9
   2 Acetyl-CoA ⇌ Acetoacetyl-CoA + CoA  (cytosol)
   Genes: NP_207484.1

9. 3-hydroxyacyl-CoA dehydrogenase (acetoacetyl-CoA), EC 1.1.1.35
   Acetoacetyl-CoA + H+ + NADH ⇌ (S)-3-Hydroxybutanoyl-CoA + NAD+  (cytosol)

10. 3-hydroxyacyl-CoA dehydrogenase (acetoacetyl-CoA), EC 1.1.1.35
   (S)-3-Hydroxybutanoyl-CoA + NAD+ → Acetoacetyl-CoA + H+ + NADH  (cytosol)
   Genes: NP_206899.1

11. Acetyl-CoA C-acyltransferase (tetradecanoyl-CoA) (r), EC 2.3.1.9
   Acetyl-CoA + Tetradecanoyl-CoA (n-C14:0CoA) ⇌ 3-Oxohexadecanoyl-CoA + CoA  (cytosol)

12. 3-hydroxyacyl-CoA dehydrogenase (3-oxohexadecanoyl-CoA), EC 1.1.1.35
   3-Oxohexadecanoyl-CoA + H+ + NADH ⇌ (S)-3-Hydroxyhexadecanoyl-CoA + NAD+  (cytosol)

13. 3-hydroxyacyl-CoA dehydrogenase (3-oxohexadecanoyl-CoA), EC 1.1.1.35
   (S)-3-Hydroxyhexadecanoyl-CoA + NAD+ → 3-Oxohexadecanoyl-CoA + H+ + NADH  (cytosol)
   Genes: NP_206899.1

14. Acetyl-CoA carboxylase, EC 6.4.1.2
   Acetyl-CoA + ATP + Bicarbonate → ADP + H+ + Malonyl-CoA + Phosphate  (cytosol)
   Genes: NP_207168.1 and NP_207169.1 and NP_207352.1 and NP_207742.1

15. Malonyl-CoA-ACP transacylase, EC 2.3.1.86
   Acyl carrier protein + Malonyl-CoA ⇌ CoA + Malonyl-[acyl-carrier protein]  (cytosol)
   Genes: NP_206890.1

16. Fatty acid biosynthesis (n-C12:0)
   Acetoacetyl-ACP + 14 H+ + 4 Malonyl-[acyl-carrier protein] + 10 NADPH → 4 Acyl carrier protein + 4 CO2 + Dodecanoyl-ACP (n-C12:0ACP) + 5 H2O + 10 NADP+  (cytosol)

17. Acetyl-CoA ACP transacylase, EC 2.3.1.86
   Acyl carrier protein + Acetyl-CoA ⇌ Acetyl-ACP + CoA  (cytosol)
   Genes: NP_207001.1

18. Beta-ketoacyl-ACP synthase, EC 2.3.1.86
   Acetyl-ACP + H+ + Malonyl-[acyl-carrier protein] → Acyl carrier protein + Acetoacetyl-ACP + CO2  (cytosol)
   Genes: NP_207353.1

19. Fatty acid biosynthesis (n-C14:0)
   Acetoacetyl-ACP + 17 H+ + 5 Malonyl-[acyl-carrier protein] + 12 NADPH → 5 Acyl carrier protein + 5 CO2 + 6 H2O + Myristoyl-ACP (n-C14:0ACP) + 12 NADP+  (cytosol)
   Genes: NP_206994.1 and NP_207353.1 and NP_207356.1 and NP_208167.1

20. Fatty acid biosynthesis (n-C16:0)
   Acetoacetyl-ACP + 20 H+ + 6 Malonyl-[acyl-carrier protein] + 14 NADPH → 6 Acyl carrier protein + 6 CO2 + 7 H2O + 14 NADP+ + Palmitoyl-ACP (n-C16:0ACP)  (cytosol)
   Genes: NP_206994.1 and NP_207353.1 and NP_207356.1 and NP_208167.1

21. Fatty acid biosynthesis (n-C18:1)
   Acetoacetyl-ACP + 22 H+ + 7 Malonyl-[acyl-carrier protein] + 15 NADPH → 7 Acyl carrier protein + 7 CO2 + 8 H2O + 15 NADP+ + Cis-octadec-11-enoyl-[acyl-carrier protein] (n-C18:1)  (cytosol)
   Genes: NP_206994.1 and NP_207353.1 and NP_207356.1 and NP_208167.1

22. 3-hydroxy-myristoyl-ACP synthesis
   Dodecanoyl-ACP (n-C12:0ACP) + 2 H+ + Malonyl-[acyl-carrier protein] + NADPH → (R)-3-Hydroxytetradecanoyl-[acyl-carrier protein] + Acyl carrier protein + CO2 + NADP+  (cytosol)

23. Beta-ketoacyl-ACP synthase (2), EC 2.3.1.180
   Acetyl-CoA + H+ + Malonyl-[acyl-carrier protein] → Acetoacetyl-ACP + CO2 + CoA  (cytosol)
   Genes: NP_207001.1

24. 3-hydroxyacyl-CoA dehydrogenase (3-oxohexanoyl-CoA), EC 1.1.1.35
   3-Oxohexanoyl-CoA + H+ + NADH ⇌ (S)-3-Hydroxyhexanoyl-CoA + NAD+  (cytosol)

25. 3-hydroxyacyl-CoA dehydrogenase (3-oxohexanoyl-CoA), EC 1.1.1.35
   (S)-3-Hydroxyhexanoyl-CoA + NAD+ → 3-Oxohexanoyl-CoA + H+ + NADH  (cytosol)
   Genes: NP_206899.1

26. 3-hydroxyacyl-CoA dehydrogenase (3-oxooctanoyl-CoA), EC 1.1.1.35
   3-Oxooctanoyl-CoA + H+ + NADH ⇌ (S)-3-Hydroxyoctanoyl-CoA + NAD+  (cytosol)

27. 3-hydroxyacyl-CoA dehydrogenase (3-oxooctanoyl-CoA), EC 1.1.1.35
   (S)-3-Hydroxyoctanoyl-CoA + NAD+ → 3-Oxooctanoyl-CoA + H+ + NADH  (cytosol)
   Genes: NP_206899.1

28. 3-hydroxyacyl-CoA dehydrogenase (3-oxodecanoyl-CoA), EC 1.1.1.35
   3-Oxodecanoyl-CoA + H+ + NADH ⇌ (S)-3-Hydroxydecanoyl-CoA + NAD+  (cytosol)

29. 3-hydroxyacyl-CoA dehydrogenase (3-oxodecanoyl-CoA), EC 1.1.1.35
   (S)-3-Hydroxydecanoyl-CoA + NAD+ → 3-Oxodecanoyl-CoA + H+ + NADH  (cytosol)
   Genes: NP_206899.1

30. 3-hydroxyacyl-CoA dehydrogenase (3-oxododecanoyl-CoA), EC 1.1.1.35
   3-Oxododecanoyl-CoA + H+ + NADH ⇌ (S)-3-Hydroxydodecanoyl-CoA + NAD+  (cytosol)

31. 3-hydroxyacyl-CoA dehydrogenase (3-oxododecanoyl-CoA), EC 1.1.1.35
   (S)-3-Hydroxydodecanoyl-CoA + NAD+ → 3-Oxododecanoyl-CoA + H+ + NADH  (cytosol)
   Genes: NP_206899.1

32. 3-hydroxyacyl-CoA dehydrogenase (3-oxotetradecanoyl-CoA), EC 1.1.1.35
   3-Oxotetradecanoyl-CoA + H+ + NADH ⇌ (S)-3-Hydroxytetradecanoyl-CoA + NAD+  (cytosol)

33. 3-hydroxyacyl-CoA dehydrogenase (3-oxotetradecanoyl-CoA), EC 1.1.1.35
   (S)-3-Hydroxytetradecanoyl-CoA + NAD+ → 3-Oxotetradecanoyl-CoA + H+ + NADH  (cytosol)
   Genes: NP_206899.1